MCF-7 (SysBioChalmers/EnzymeConstrained_humanModels): Transport, extracellular (part 5 of 5)
Organism: Homo sapiens
1174 reactions and 125 genes.

927. HMR_6045
   (R)-3-hydroxybutanoate [cytosol] + propanoate [extracellular] → (R)-3-hydroxybutanoate [extracellular] + propanoate [cytosol]
   Genes: SLC16A8 or SLC16A6 or SLC16A7 or SLC16A3 or SLC16A1 or SLC16A4

928. (reversible)
   (R)-3-hydroxybutanoate [extracellular] + propanoate [cytosol] → (R)-3-hydroxybutanoate [cytosol] + propanoate [extracellular]
   Genes: SLC16A8 or SLC16A6 or SLC16A7 or SLC16A3 or SLC16A1 or SLC16A4

929. HMR_6047
   (R)-3-hydroxybutanoate [cytosol] + acetoacetate [extracellular] → (R)-3-hydroxybutanoate [extracellular] + acetoacetate [cytosol]
   Genes: SLC16A8 or SLC16A6 or SLC16A7 or SLC16A3 or SLC16A1 or SLC16A4

930. (reversible)
   (R)-3-hydroxybutanoate [extracellular] + acetoacetate [cytosol] → (R)-3-hydroxybutanoate [cytosol] + acetoacetate [extracellular]
   Genes: SLC16A8 or SLC16A6 or SLC16A7 or SLC16A3 or SLC16A1 or SLC16A4

931. HMR_6050
   (R)-3-hydroxybutanoate [cytosol] + L-lactate [extracellular] → (R)-3-hydroxybutanoate [extracellular] + L-lactate [cytosol]
   Genes: SLC16A8 or SLC16A6 or SLC16A7 or SLC16A3 or SLC16A1 or SLC16A4

932. (reversible)
   (R)-3-hydroxybutanoate [extracellular] + L-lactate [cytosol] → (R)-3-hydroxybutanoate [cytosol] + L-lactate [extracellular]
   Genes: SLC16A8 or SLC16A6 or SLC16A7 or SLC16A3 or SLC16A1 or SLC16A4

933. HMR_6052
   (R)-3-hydroxybutanoate [cytosol] + butyrate [extracellular] → (R)-3-hydroxybutanoate [extracellular] + butyrate [cytosol]
   Genes: SLC16A8 or SLC16A6 or SLC16A7 or SLC16A3 or SLC16A1 or SLC16A4

934. (reversible)
   (R)-3-hydroxybutanoate [extracellular] + butyrate [cytosol] → (R)-3-hydroxybutanoate [cytosol] + butyrate [extracellular]
   Genes: SLC16A8 or SLC16A6 or SLC16A7 or SLC16A3 or SLC16A1 or SLC16A4

935. HMR_6053
   (R)-3-hydroxybutanoate [cytosol] + retinoate [extracellular] → (R)-3-hydroxybutanoate [extracellular] + retinoate [cytosol]
   Genes: SLC16A8 or SLC16A6 or SLC16A7 or SLC16A3 or SLC16A1 or SLC16A4

936. (reversible)
   (R)-3-hydroxybutanoate [extracellular] + retinoate [cytosol] → (R)-3-hydroxybutanoate [cytosol] + retinoate [extracellular]
   Genes: SLC16A8 or SLC16A6 or SLC16A7 or SLC16A3 or SLC16A1 or SLC16A4

937. HMR_6005
   acetoacetate [cytosol] + retinoate [extracellular] → acetoacetate [extracellular] + retinoate [cytosol]
   Genes: SLC16A8 or SLC16A6 or SLC16A7 or SLC16A3 or SLC16A1 or SLC16A4

938. HMR_6004
   acetoacetate [extracellular] + L-lactate [cytosol] → acetoacetate [cytosol] + L-lactate [extracellular]
   Genes: SLC16A8 or SLC16A6 or SLC16A7 or SLC16A3 or SLC16A1 or SLC16A4

939. HMR_6003
   acetoacetate [cytosol] + propanoate [extracellular] → acetoacetate [extracellular] + propanoate [cytosol]
   Genes: SLC16A8 or SLC16A6 or SLC16A7 or SLC16A3 or SLC16A1 or SLC16A4

940. HMR_6006
   2-hydroxybutyrate [cytosol] + acetoacetate [extracellular] → 2-hydroxybutyrate [extracellular] + acetoacetate [cytosol]
   Genes: SLC16A8 or SLC16A6 or SLC16A7 or SLC16A3 or SLC16A1 or SLC16A4

941. HMR_8075
   2-hydroxybutyrate [extracellular] + H+ [extracellular] → 2-hydroxybutyrate [cytosol] + H+ [cytosol]
   Genes: SLC16A7 or SLC16A3 or SLC16A1

942. HMR_6007
   2-hydroxybutyrate [cytosol] + pyruvate [extracellular] → 2-hydroxybutyrate [extracellular] + pyruvate [cytosol]
   Genes: SLC16A8 or SLC16A6 or SLC16A7 or SLC16A3 or SLC16A1 or SLC16A4

943. (reversible)
   2-hydroxybutyrate [extracellular] + acetoacetate [cytosol] → 2-hydroxybutyrate [cytosol] + acetoacetate [extracellular]
   Genes: SLC16A8 or SLC16A6 or SLC16A7 or SLC16A3 or SLC16A1 or SLC16A4

944. HMR_6009
   2-hydroxybutyrate [cytosol] + formate [extracellular] → 2-hydroxybutyrate [extracellular] + formate [cytosol]
   Genes: SLC16A8 or SLC16A6 or SLC16A7 or SLC16A3 or SLC16A1 or SLC16A4

945. (reversible)
   2-hydroxybutyrate [extracellular] + pyruvate [cytosol] → 2-hydroxybutyrate [cytosol] + pyruvate [extracellular]
   Genes: SLC16A8 or SLC16A6 or SLC16A7 or SLC16A3 or SLC16A1 or SLC16A4

946. HMR_6010
   2-hydroxybutyrate [cytosol] + propanoate [extracellular] → 2-hydroxybutyrate [extracellular] + propanoate [cytosol]
   Genes: SLC16A8 or SLC16A6 or SLC16A7 or SLC16A3 or SLC16A1 or SLC16A4

947. (reversible)
   2-hydroxybutyrate [extracellular] + acetate [cytosol] → 2-hydroxybutyrate [cytosol] + acetate [extracellular]
   Genes: SLC16A8 or SLC16A6 or SLC16A7 or SLC16A3 or SLC16A1 or SLC16A4

948. HMR_6011
   2-hydroxybutyrate [cytosol] + L-lactate [extracellular] → 2-hydroxybutyrate [extracellular] + L-lactate [cytosol]
   Genes: SLC16A8 or SLC16A6 or SLC16A7 or SLC16A3 or SLC16A1 or SLC16A4

949. (reversible)
   2-hydroxybutyrate [extracellular] + formate [cytosol] → 2-hydroxybutyrate [cytosol] + formate [extracellular]
   Genes: SLC16A8 or SLC16A6 or SLC16A7 or SLC16A3 or SLC16A1 or SLC16A4

950. HMR_6012
   2-hydroxybutyrate [cytosol] + butyrate [extracellular] → 2-hydroxybutyrate [extracellular] + butyrate [cytosol]
   Genes: SLC16A8 or SLC16A6 or SLC16A7 or SLC16A3 or SLC16A1 or SLC16A4

951. (reversible)
   2-hydroxybutyrate [extracellular] + propanoate [cytosol] → 2-hydroxybutyrate [cytosol] + propanoate [extracellular]
   Genes: SLC16A8 or SLC16A6 or SLC16A7 or SLC16A3 or SLC16A1 or SLC16A4

952. HMR_6013
   2-hydroxybutyrate [cytosol] + retinoate [extracellular] → 2-hydroxybutyrate [extracellular] + retinoate [cytosol]
   Genes: SLC16A8 or SLC16A6 or SLC16A7 or SLC16A3 or SLC16A1 or SLC16A4

953. (reversible)
   2-hydroxybutyrate [extracellular] + L-lactate [cytosol] → 2-hydroxybutyrate [cytosol] + L-lactate [extracellular]
   Genes: SLC16A8 or SLC16A6 or SLC16A7 or SLC16A3 or SLC16A1 or SLC16A4

954. HMR_6030
   2-hydroxybutyrate [cytosol] + AKG [extracellular] → 2-hydroxybutyrate [extracellular] + AKG [cytosol]
   Genes: SLC16A8 or SLC16A6 or SLC16A7 or SLC16A3 or SLC16A1 or SLC16A4

955. (reversible)
   2-hydroxybutyrate [extracellular] + butyrate [cytosol] → 2-hydroxybutyrate [cytosol] + butyrate [extracellular]
   Genes: SLC16A8 or SLC16A6 or SLC16A7 or SLC16A3 or SLC16A1 or SLC16A4

956. (reversible)
   (R)-3-hydroxybutanoate [extracellular] + 2-hydroxybutyrate [cytosol] → (R)-3-hydroxybutanoate [cytosol] + 2-hydroxybutyrate [extracellular]
   Genes: SLC16A8 or SLC16A6 or SLC16A7 or SLC16A3 or SLC16A1 or SLC16A4

957. (reversible)
   2-hydroxybutyrate [extracellular] + retinoate [cytosol] → 2-hydroxybutyrate [cytosol] + retinoate [extracellular]
   Genes: SLC16A8 or SLC16A6 or SLC16A7 or SLC16A3 or SLC16A1 or SLC16A4

958. HMR_6020
   pyruvate [cytosol] + retinoate [extracellular] → pyruvate [extracellular] + retinoate [cytosol]
   Genes: SLC16A8 or SLC16A6 or SLC16A7 or SLC16A3 or SLC16A1 or SLC16A4

959. HMR_4928
   H+ [extracellular] + pyruvate [extracellular] → H+ [cytosol] + pyruvate [cytosol]
   Genes: SLC16A8 or SLC16A6 or SLC16A7 or SLC16A3 or SLC16A1 or SLC16A4

960. (reversible)
   acetoacetate [extracellular] + pyruvate [cytosol] → acetoacetate [cytosol] + pyruvate [extracellular]
   Genes: SLC16A8 or SLC16A6 or SLC16A7 or SLC16A3 or SLC16A1 or SLC16A4

961. HMR_6046
   acetoacetate [cytosol] + butyrate [extracellular] → acetoacetate [extracellular] + butyrate [cytosol]
   Genes: SLC16A8 or SLC16A6 or SLC16A7 or SLC16A3 or SLC16A1 or SLC16A4

962. HMR_6025
   acetoacetate [extracellular] + AKG [cytosol] → acetoacetate [cytosol] + AKG [extracellular]
   Genes: SLC16A8 or SLC16A6 or SLC16A7 or SLC16A3 or SLC16A1 or SLC16A4

963. (reversible)
   acetate [extracellular] + acetoacetate [cytosol] → acetate [cytosol] + acetoacetate [extracellular]
   Genes: SLC16A8 or SLC16A6 or SLC16A7 or SLC16A3 or SLC16A1 or SLC16A4

964. HMR_6031
   acetate [cytosol] + formate [extracellular] → acetate [extracellular] + formate [cytosol]
   Genes: SLC16A8 or SLC16A6 or SLC16A7 or SLC16A3 or SLC16A1 or SLC16A4

965. HMR_6022
   acetate [extracellular] + AKG [cytosol] → acetate [cytosol] + AKG [extracellular]
   Genes: SLC16A8 or SLC16A6 or SLC16A7 or SLC16A3 or SLC16A1 or SLC16A4

966. HMR_6032
   acetate [cytosol] + propanoate [extracellular] → acetate [extracellular] + propanoate [cytosol]
   Genes: SLC16A8 or SLC16A6 or SLC16A7 or SLC16A3 or SLC16A1 or SLC16A4

967. HMR_6033
   acetate [extracellular] + L-lactate [cytosol] → acetate [cytosol] + L-lactate [extracellular]
   Genes: SLC16A8 or SLC16A6 or SLC16A7 or SLC16A3 or SLC16A1 or SLC16A4

968. HMR_6034
   acetate [cytosol] + butyrate [extracellular] → acetate [extracellular] + butyrate [cytosol]
   Genes: SLC16A8 or SLC16A6 or SLC16A7 or SLC16A3 or SLC16A1 or SLC16A4

969. (reversible)
   acetate [extracellular] + pyruvate [cytosol] → acetate [cytosol] + pyruvate [extracellular]
   Genes: SLC16A8 or SLC16A6 or SLC16A7 or SLC16A3 or SLC16A1 or SLC16A4

970. HMR_6035
   acetate [cytosol] + retinoate [extracellular] → acetate [extracellular] + retinoate [cytosol]
   Genes: SLC16A8 or SLC16A6 or SLC16A7 or SLC16A3 or SLC16A1 or SLC16A4

971. (reversible)
   acetate [extracellular] + formate [cytosol] → acetate [cytosol] + formate [extracellular]
   Genes: SLC16A8 or SLC16A6 or SLC16A7 or SLC16A3 or SLC16A1 or SLC16A4

972. (reversible)
   acetate [cytosol] + AKG [extracellular] → acetate [extracellular] + AKG [cytosol]
   Genes: SLC16A8 or SLC16A6 or SLC16A7 or SLC16A3 or SLC16A1 or SLC16A4

973. (reversible)
   acetate [extracellular] + propanoate [cytosol] → acetate [cytosol] + propanoate [extracellular]
   Genes: SLC16A8 or SLC16A6 or SLC16A7 or SLC16A3 or SLC16A1 or SLC16A4

974. (reversible)
   acetate [cytosol] + L-lactate [extracellular] → acetate [extracellular] + L-lactate [cytosol]
   Genes: SLC16A8 or SLC16A6 or SLC16A7 or SLC16A3 or SLC16A1 or SLC16A4

975. (reversible)
   acetate [extracellular] + butyrate [cytosol] → acetate [cytosol] + butyrate [extracellular]
   Genes: SLC16A8 or SLC16A6 or SLC16A7 or SLC16A3 or SLC16A1 or SLC16A4

976. HMR_6027
   AKG [cytosol] + butyrate [extracellular] → AKG [extracellular] + butyrate [cytosol]
   Genes: SLC16A8 or SLC16A6 or SLC16A7 or SLC16A3 or SLC16A1 or SLC16A4

977. HMR_4933
   AKG [extracellular] + Na+ [extracellular] → AKG [cytosol] + Na+ [cytosol]
   Genes: SLC25A19

978. HMR_6014
   AKG [cytosol] + pyruvate [extracellular] → AKG [extracellular] + pyruvate [cytosol]
   Genes: SLC16A8 or SLC16A6 or SLC16A7 or SLC16A3 or SLC16A1 or SLC16A4

979. HMR_5992
   AKG [extracellular] + 3 Na+ [extracellular] → AKG [cytosol] + 3 Na+ [cytosol]
   Genes: SLC13A3

980. HMR_6023
   AKG [cytosol] + formate [extracellular] → AKG [extracellular] + formate [cytosol]
   Genes: SLC16A8 or SLC16A6 or SLC16A7 or SLC16A3 or SLC16A1 or SLC16A4

981. (reversible)
   AKG [extracellular] + pyruvate [cytosol] → AKG [cytosol] + pyruvate [extracellular]
   Genes: SLC16A8 or SLC16A6 or SLC16A7 or SLC16A3 or SLC16A1 or SLC16A4

982. HMR_6024
   AKG [cytosol] + propanoate [extracellular] → AKG [extracellular] + propanoate [cytosol]
   Genes: SLC16A8 or SLC16A6 or SLC16A7 or SLC16A3 or SLC16A1 or SLC16A4

983. (reversible)
   AKG [extracellular] + formate [cytosol] → AKG [cytosol] + formate [extracellular]
   Genes: SLC16A8 or SLC16A6 or SLC16A7 or SLC16A3 or SLC16A1 or SLC16A4

984. HMR_6026
   AKG [cytosol] + L-lactate [extracellular] → AKG [extracellular] + L-lactate [cytosol]
   Genes: SLC16A8 or SLC16A6 or SLC16A7 or SLC16A3 or SLC16A1 or SLC16A4

985. (reversible)
   AKG [extracellular] + propanoate [cytosol] → AKG [cytosol] + propanoate [extracellular]
   Genes: SLC16A8 or SLC16A6 or SLC16A7 or SLC16A3 or SLC16A1 or SLC16A4

986. HMR_6028
   AKG [cytosol] + retinoate [extracellular] → AKG [extracellular] + retinoate [cytosol]
   Genes: SLC16A8 or SLC16A6 or SLC16A7 or SLC16A3 or SLC16A1 or SLC16A4

987. (reversible)
   acetoacetate [cytosol] + AKG [extracellular] → acetoacetate [extracellular] + AKG [cytosol]
   Genes: SLC16A8 or SLC16A6 or SLC16A7 or SLC16A3 or SLC16A1 or SLC16A4

988. (reversible)
   acetoacetate [extracellular] + formate [cytosol] → acetoacetate [cytosol] + formate [extracellular]
   Genes: SLC16A8 or SLC16A6 or SLC16A7 or SLC16A3 or SLC16A1 or SLC16A4

989. (reversible)
   acetoacetate [cytosol] + L-lactate [extracellular] → acetoacetate [extracellular] + L-lactate [cytosol]
   Genes: SLC16A8 or SLC16A6 or SLC16A7 or SLC16A3 or SLC16A1 or SLC16A4

990. (reversible)
   acetoacetate [extracellular] + propanoate [cytosol] → acetoacetate [cytosol] + propanoate [extracellular]
   Genes: SLC16A8 or SLC16A6 or SLC16A7 or SLC16A3 or SLC16A1 or SLC16A4

991. HMR_6037
   formate [cytosol] + propanoate [extracellular] → formate [extracellular] + propanoate [cytosol]
   Genes: SLC16A8 or SLC16A6 or SLC16A7 or SLC16A3 or SLC16A1 or SLC16A4

992. HMR_6038
   formate [extracellular] + L-lactate [cytosol] → formate [cytosol] + L-lactate [extracellular]
   Genes: SLC16A8 or SLC16A6 or SLC16A7 or SLC16A3 or SLC16A1 or SLC16A4

993. HMR_6016
   formate [cytosol] + pyruvate [extracellular] → formate [extracellular] + pyruvate [cytosol]
   Genes: SLC16A8 or SLC16A6 or SLC16A7 or SLC16A3 or SLC16A1 or SLC16A4

994. HMR_6039
   butyrate [cytosol] + formate [extracellular] → butyrate [extracellular] + formate [cytosol]
   Genes: SLC16A8 or SLC16A6 or SLC16A7 or SLC16A3 or SLC16A1 or SLC16A4

995. HMR_6048
   butyrate [extracellular] + L-lactate [cytosol] → butyrate [cytosol] + L-lactate [extracellular]
   Genes: SLC16A8 or SLC16A6 or SLC16A7 or SLC16A3 or SLC16A1 or SLC16A4

996. HMR_6019
   butyrate [cytosol] + pyruvate [extracellular] → butyrate [extracellular] + pyruvate [cytosol]
   Genes: SLC16A8 or SLC16A6 or SLC16A7 or SLC16A3 or SLC16A1 or SLC16A4

997. (reversible)
   butyrate [extracellular] + pyruvate [cytosol] → butyrate [cytosol] + pyruvate [extracellular]
   Genes: SLC16A8 or SLC16A6 or SLC16A7 or SLC16A3 or SLC16A1 or SLC16A4

998. HMR_6043
   butyrate [cytosol] + propanoate [extracellular] → butyrate [extracellular] + propanoate [cytosol]
   Genes: SLC16A8 or SLC16A6 or SLC16A7 or SLC16A3 or SLC16A1 or SLC16A4

999. (reversible)
   butyrate [extracellular] + formate [cytosol] → butyrate [cytosol] + formate [extracellular]
   Genes: SLC16A8 or SLC16A6 or SLC16A7 or SLC16A3 or SLC16A1 or SLC16A4

1000. HMR_6051
   butyrate [cytosol] + retinoate [extracellular] → butyrate [extracellular] + retinoate [cytosol]
   Genes: SLC16A8 or SLC16A6 or SLC16A7 or SLC16A3 or SLC16A1 or SLC16A4

1001. (reversible)
   butyrate [extracellular] + propanoate [cytosol] → butyrate [cytosol] + propanoate [extracellular]
   Genes: SLC16A8 or SLC16A6 or SLC16A7 or SLC16A3 or SLC16A1 or SLC16A4

1002. (reversible)
   AKG [extracellular] + butyrate [cytosol] → AKG [cytosol] + butyrate [extracellular]
   Genes: SLC16A8 or SLC16A6 or SLC16A7 or SLC16A3 or SLC16A1 or SLC16A4

1003. (reversible)
   2-hydroxybutyrate [extracellular] + AKG [cytosol] → 2-hydroxybutyrate [cytosol] + AKG [extracellular]
   Genes: SLC16A8 or SLC16A6 or SLC16A7 or SLC16A3 or SLC16A1 or SLC16A4

1004. (reversible)
   AKG [extracellular] + L-lactate [cytosol] → AKG [cytosol] + L-lactate [extracellular]
   Genes: SLC16A8 or SLC16A6 or SLC16A7 or SLC16A3 or SLC16A1 or SLC16A4

1005. HMR_5998
   H+ [extracellular] + L-lactate [extracellular] → H+ [cytosol] + L-lactate [cytosol]
   Genes: SLC16A8 or SLC16A6 or SLC16A7 or SLC16A3 or SLC16A1 or SLC16A4

1006. HMR_6018
   L-lactate [cytosol] + pyruvate [extracellular] → L-lactate [extracellular] + pyruvate [cytosol]
   Genes: SLC16A8 or SLC16A6 or SLC16A7 or SLC16A3 or SLC16A1 or SLC16A4

1007. (reversible)
   L-lactate [extracellular] + pyruvate [cytosol] → L-lactate [cytosol] + pyruvate [extracellular]
   Genes: SLC16A8 or SLC16A6 or SLC16A7 or SLC16A3 or SLC16A1 or SLC16A4

1008. HMR_6042
   L-lactate [cytosol] + propanoate [extracellular] → L-lactate [extracellular] + propanoate [cytosol]
   Genes: SLC16A8 or SLC16A6 or SLC16A7 or SLC16A3 or SLC16A1 or SLC16A4

1009. (reversible)
   formate [cytosol] + L-lactate [extracellular] → formate [extracellular] + L-lactate [cytosol]
   Genes: SLC16A8 or SLC16A6 or SLC16A7 or SLC16A3 or SLC16A1 or SLC16A4

1010. (reversible)
   formate [extracellular] + pyruvate [cytosol] → formate [cytosol] + pyruvate [extracellular]
   Genes: SLC16A8 or SLC16A6 or SLC16A7 or SLC16A3 or SLC16A1 or SLC16A4

1011. HMR_6040
   formate [cytosol] + retinoate [extracellular] → formate [extracellular] + retinoate [cytosol]
   Genes: SLC16A8 or SLC16A6 or SLC16A7 or SLC16A3 or SLC16A1 or SLC16A4

1012. (reversible)
   formate [extracellular] + propanoate [cytosol] → formate [cytosol] + propanoate [extracellular]
   Genes: SLC16A8 or SLC16A6 or SLC16A7 or SLC16A3 or SLC16A1 or SLC16A4

1013. (reversible)
   propanoate [extracellular] + pyruvate [cytosol] → propanoate [cytosol] + pyruvate [extracellular]
   Genes: SLC16A8 or SLC16A6 or SLC16A7 or SLC16A3 or SLC16A1 or SLC16A4

1014. HMR_6017
   propanoate [cytosol] + pyruvate [extracellular] → propanoate [extracellular] + pyruvate [cytosol]
   Genes: SLC16A8 or SLC16A6 or SLC16A7 or SLC16A3 or SLC16A1 or SLC16A4

1015. (reversible)
   propanoate [extracellular] + retinoate [cytosol] → propanoate [cytosol] + retinoate [extracellular]
   Genes: SLC16A8 or SLC16A6 or SLC16A7 or SLC16A3 or SLC16A1 or SLC16A4

1016. HMR_6044
   propanoate [cytosol] + retinoate [extracellular] → propanoate [extracellular] + retinoate [cytosol]
   Genes: SLC16A8 or SLC16A6 or SLC16A7 or SLC16A3 or SLC16A1 or SLC16A4

1017. (reversible)
   acetoacetate [extracellular] + retinoate [cytosol] → acetoacetate [cytosol] + retinoate [extracellular]
   Genes: SLC16A8 or SLC16A6 or SLC16A7 or SLC16A3 or SLC16A1 or SLC16A4

1018. HMR_6049
   L-lactate [cytosol] + retinoate [extracellular] → L-lactate [extracellular] + retinoate [cytosol]
   Genes: SLC16A8 or SLC16A6 or SLC16A7 or SLC16A3 or SLC16A1 or SLC16A4

1019. (reversible)
   L-lactate [extracellular] + propanoate [cytosol] → L-lactate [cytosol] + propanoate [extracellular]
   Genes: SLC16A8 or SLC16A6 or SLC16A7 or SLC16A3 or SLC16A1 or SLC16A4

1020. (reversible)
   butyrate [cytosol] + L-lactate [extracellular] → butyrate [extracellular] + L-lactate [cytosol]
   Genes: SLC16A8 or SLC16A6 or SLC16A7 or SLC16A3 or SLC16A1 or SLC16A4

1021. (reversible)
   butyrate [extracellular] + retinoate [cytosol] → butyrate [cytosol] + retinoate [extracellular]
   Genes: SLC16A8 or SLC16A6 or SLC16A7 or SLC16A3 or SLC16A1 or SLC16A4

1022. (reversible)
   acetoacetate [extracellular] + butyrate [cytosol] → acetoacetate [cytosol] + butyrate [extracellular]
   Genes: SLC16A8 or SLC16A6 or SLC16A7 or SLC16A3 or SLC16A1 or SLC16A4

1023. (arm)
   butyrate → pmet_HMR_0155  (extracellular)
   Genes: SLC27A6 or SLC27A1 or CD36 or SLC27A3 or FABP5 or SLC27A4 or FABP6

1024. (reversible) (arm)
   butyrate → pmet_HMR_0155_REV  (cytosol)
   Genes: SLC27A6 or SLC27A1 or CD36 or SLC27A3 or FABP5 or SLC27A4 or FABP6

1025. (reversible)
   L-lactate [extracellular] + retinoate [cytosol] → L-lactate [cytosol] + retinoate [extracellular]
   Genes: SLC16A8 or SLC16A6 or SLC16A7 or SLC16A3 or SLC16A1 or SLC16A4

1026. (reversible)
   pyruvate [extracellular] + retinoate [cytosol] → pyruvate [cytosol] + retinoate [extracellular]
   Genes: SLC16A8 or SLC16A6 or SLC16A7 or SLC16A3 or SLC16A1 or SLC16A4

1027. (reversible)
   AKG [extracellular] + retinoate [cytosol] → AKG [cytosol] + retinoate [extracellular]
   Genes: SLC16A8 or SLC16A6 or SLC16A7 or SLC16A3 or SLC16A1 or SLC16A4

1028. (reversible)
   acetate [extracellular] + retinoate [cytosol] → acetate [cytosol] + retinoate [extracellular]
   Genes: SLC16A8 or SLC16A6 or SLC16A7 or SLC16A3 or SLC16A1 or SLC16A4

1029. (reversible)
   formate [extracellular] + retinoate [cytosol] → formate [cytosol] + retinoate [extracellular]
   Genes: SLC16A8 or SLC16A6 or SLC16A7 or SLC16A3 or SLC16A1 or SLC16A4

1030. HMR_9601
   beta-alanine [extracellular] + chloride [extracellular] + 2 Na+ [extracellular] → beta-alanine [cytosol] + chloride [cytosol] + 2 Na+ [cytosol]
   Genes: ENSG00000087916 or SLC6A6 or SLC6A9

1031. HMR_9590
   2 H+ [extracellular] + sulfate [extracellular] → 2 H+ [cytosol] + sulfate [cytosol]
   Genes: SLC26A1 or SLC26A2

1032. HMR_5432
   HCO3- [cytosol] + Na+ [cytosol] → HCO3- [extracellular] + Na+ [extracellular]
   Genes: SLC4A7

1033. HMR_6096
   HCO3- [cytosol] + thyroxine [extracellular] → HCO3- [extracellular] + thyroxine [cytosol]
   Genes: SLCO4A1

1034. HMR_6055
   thyroxine [cytosol] → thyroxine [extracellular]
   Genes: SLCO4A1 or SLC16A2 or SLCO3A1

1035. (reversible)
   thyroxine [extracellular] → thyroxine [cytosol]
   Genes: SLCO4A1 or SLC16A2 or SLCO3A1

1036. HMR_6098
   HCO3- [cytosol] + triiodothyronine [extracellular] → HCO3- [extracellular] + triiodothyronine [cytosol]
   Genes: SLCO4A1

1037. HMR_6056
   triiodothyronine [cytosol] → triiodothyronine [extracellular]
   Genes: SLC16A2

1038. (reversible)
   triiodothyronine [extracellular] → triiodothyronine [cytosol]
   Genes: SLC16A2

1039. HMR_6101
   HCO3- [cytosol] + prostaglandin E2 [extracellular] → HCO3- [extracellular] + prostaglandin E2 [cytosol]
   Genes: SLCO4A1 or SLCO3A1

1040. HMR_8935
   ATP [cytosol] + H2O [cytosol] + prostaglandin E2 [cytosol] → ADP [cytosol] + Pi [cytosol] + prostaglandin E2 [extracellular]
   Genes: ABCC4

1041. HMR_6246
   prostaglandin E2 [extracellular] → prostaglandin E2 [cytosol]
   Genes: SLCO3A1

1042. HMR_7651
   estradiol-17beta 3-glucuronide [extracellular] + HCO3- [cytosol] → estradiol-17beta 3-glucuronide [cytosol] + HCO3- [extracellular]
   Genes: SLCO4A1

1043. HMR_7650
   ATP [cytosol] + estradiol-17beta 3-glucuronide [cytosol] + H2O [cytosol] → ADP [cytosol] + estradiol-17beta 3-glucuronide [extracellular] + Pi [cytosol]
   Genes: ABCC4

1044. HMR_8076
   2 HCO3- [cytosol] + Na+ [cytosol] → 2 HCO3- [extracellular] + Na+ [extracellular]
   Genes: SLC4A7

1045. HMR_8077
   3 HCO3- [cytosol] + Na+ [cytosol] → 3 HCO3- [extracellular] + Na+ [extracellular]
   Genes: SLC4A7

1046. HMR_5445
   ATP [cytosol] + H2O [cytosol] + S-glutathionyl-ethacrynic acid [cytosol] → ADP [cytosol] + Pi [cytosol] + S-glutathionyl-ethacrynic acid [extracellular]
   Genes: ABCC5

1047. HMR_5444
   ATP [cytosol] + H2O [cytosol] + S-glutathionyl-2-4-dinitrobenzene [cytosol] → ADP [cytosol] + Pi [cytosol] + S-glutathionyl-2-4-dinitrobenzene [extracellular]
   Genes: ABCC5

1048. HMR_5443
   ATP [cytosol] + glutathionyl-leukotriene C4 [cytosol] + H2O [cytosol] → ADP [cytosol] + glutathionyl-leukotriene C4 [extracellular] + Pi [cytosol]
   Genes: ABCC5

1049. HMR_0444
   glycerol [cytosol] → glycerol [extracellular]
   Genes: AQP3

1050. (reversible)
   glycerol [extracellular] → glycerol [cytosol]
   Genes: AQP3

1051. HMR_3959
   O2- [cytosol] → O2- [extracellular]

1052. (reversible)
   O2- [extracellular] → O2- [cytosol]

1053. HMR_4249
   xanthurenate [cytosol] → xanthurenate [extracellular]

1054. (reversible)
   xanthurenate [extracellular] → xanthurenate [cytosol]

1055. HMR_4321
   fructose [cytosol] → fructose [extracellular]
   Genes: SLC2A11 or SLC2A8

1056. (reversible)
   fructose [extracellular] → fructose [cytosol]
   Genes: SLC2A11 or SLC2A8

1057. HMR_4847
   adenine [cytosol] → adenine [extracellular]
   Genes: SLC29A2

1058. (reversible)
   adenine [extracellular] → adenine [cytosol]
   Genes: SLC29A2

1059. HMR_4848
   hypoxanthine [cytosol] → hypoxanthine [extracellular]
   Genes: SLC29A2

1060. (reversible)
   hypoxanthine [extracellular] → hypoxanthine [cytosol]
   Genes: SLC29A2

1061. HMR_4858
   galactose [cytosol] → galactose [extracellular]
   Genes: SLC2A1 or SLC2A8 or SLC2A10

1062. (reversible)
   galactose [extracellular] → galactose [cytosol]
   Genes: SLC2A1 or SLC2A8 or SLC2A10

1063. HMR_4861
   inositol [cytosol] → inositol [extracellular]
   Genes: SLC2A13

1064. HMR_9611
   H+ [extracellular] + inositol [extracellular] → H+ [cytosol] + inositol [cytosol]
   Genes: SLC2A13

1065. (reversible)
   inositol [extracellular] → inositol [cytosol]
   Genes: SLC2A13

1066. HMR_4882
   uracil [cytosol] → uracil [extracellular]
   Genes: SLC29A2

1067. (reversible)
   uracil [extracellular] → uracil [cytosol]
   Genes: SLC29A2

1068. HMR_4931
   cystine [extracellular] + glutamate [cytosol] → cystine [cytosol] + glutamate [extracellular]
   Genes: SLC7A11 or SLC3A2

1069. HMR_4932
   glutamate [extracellular] + H+ [extracellular] + K+ [cytosol] + 3 Na+ [extracellular] → glutamate [cytosol] + H+ [cytosol] + K+ [extracellular] + 3 Na+ [cytosol]
   Genes: SLC1A2

1070. HMR_5330
   glutamate [extracellular] + Na+ [extracellular] → glutamate [cytosol] + Na+ [cytosol]
   Genes: SLC1A2 or SLC25A20

1071. HMR_4947
   UTP [cytosol] → UTP [extracellular]

1072. (reversible)
   UTP [extracellular] → UTP [cytosol]

1073. HMR_4954
   choline [cytosol] → choline [extracellular]
   Genes: SLC44A1 or SLC44A2 or SLC22A5

1074. (reversible)
   choline [extracellular] → choline [cytosol]
   Genes: SLC44A1 or SLC44A2 or SLC22A5

1075. HMR_4973
   mannose [cytosol] → mannose [extracellular]
   Genes: SLC2A1

1076. (reversible)
   mannose [extracellular] → mannose [cytosol]
   Genes: SLC2A1

1077. HMR_4980
   thymine [cytosol] → thymine [extracellular]
   Genes: SLC29A2

1078. (reversible)
   thymine [extracellular] → thymine [cytosol]
   Genes: SLC29A2

1079. HMR_4985
   guanine [cytosol] → guanine [extracellular]
   Genes: SLC29A2

1080. (reversible)
   guanine [extracellular] → guanine [cytosol]
   Genes: SLC29A2

1081. HMR_5000
   ethanol [cytosol] → ethanol [extracellular]

1082. (reversible)
   ethanol [extracellular] → ethanol [cytosol]

1083. HMR_5003
   cytidine [cytosol] → cytidine [extracellular]
   Genes: SLC29A1 or SLC29A2

1084. (reversible)
   cytidine [extracellular] → cytidine [cytosol]
   Genes: SLC29A1 or SLC29A2

1085. HMR_5008
   deoxyuridine [cytosol] → deoxyuridine [extracellular]
   Genes: SLC29A1 or SLC29A2

1086. (reversible)
   deoxyuridine [extracellular] → deoxyuridine [cytosol]
   Genes: SLC29A1 or SLC29A2

1087. HMR_5010
   pyridoxamine [cytosol] → pyridoxamine [extracellular]

1088. (reversible)
   pyridoxamine [extracellular] → pyridoxamine [cytosol]

1089. HMR_5029
   glucose [cytosol] → glucose [extracellular]
   Genes: SLC2A1 or SLC2A11 or SLC2A8 or SLC2A6 or SLC2A14 or SLC2A10

1090. (reversible)
   glucose [extracellular] → glucose [cytosol]
   Genes: SLC2A1 or SLC2A11 or SLC2A8 or SLC2A6 or SLC2A14 or SLC2A10

1091. HMR_5032
   adenosine [cytosol] → adenosine [extracellular]
   Genes: SLC29A1 or SLC29A4 or SLC29A2

1092. (reversible)
   adenosine [extracellular] → adenosine [cytosol]
   Genes: SLC29A1 or SLC29A4 or SLC29A2

1093. (No1)
   adenosine [cytosol] + inosine [extracellular] + 6.61376e-11 prot_P49327 [extracellular] → adenosine [extracellular] + inosine [cytosol]
   Genes: FASN

1094. (reversible) (No1)
   adenosine [extracellular] + inosine [cytosol] + 6.61376e-11 prot_P49327 [extracellular] → adenosine [cytosol] + inosine [extracellular]
   Genes: FASN

1095. (reversible)
   inosine [extracellular] → inosine [cytosol]
   Genes: SLC29A1 or SLC29A2

1096. HMR_5042
   inosine [cytosol] → inosine [extracellular]
   Genes: SLC29A1 or SLC29A2

1097. HMR_5034
   thymidine [cytosol] → thymidine [extracellular]
   Genes: SLC29A1 or SLC29A2

1098. (reversible)
   thymidine [extracellular] → thymidine [cytosol]
   Genes: SLC29A1 or SLC29A2

1099. HMR_5035
   uridine [cytosol] → uridine [extracellular]
   Genes: SLC29A1 or SLC29A2

1100. (reversible)
   uridine [extracellular] → uridine [cytosol]
   Genes: SLC29A1 or SLC29A2

1101. HMR_5037
   guanosine [cytosol] → guanosine [extracellular]
   Genes: SLC29A1 or SLC29A2

1102. (reversible)
   guanosine [extracellular] → guanosine [cytosol]
   Genes: SLC29A1 or SLC29A2

1103. HMR_5296
   methanol [cytosol] → methanol [extracellular]

1104. (reversible)
   methanol [extracellular] → methanol [cytosol]

1105. HMR_5989
   H+ [extracellular] + zinc [extracellular] → H+ [cytosol] + zinc [cytosol]
   Genes: SLC7A6 or SLC39A14 or SLC11A2 or SLC39A8 or SLC39A6 or SLC39A3 or SLC39A1 or SLC39A4 or SLC39A10

1106. HMR_6370
   zinc [cytosol] → zinc [extracellular]
   Genes: SLC30A1

1107. HMR_6241
   noradrenaline [cytosol] → noradrenaline [extracellular]
   Genes: SLC29A4

1108. (reversible)
   noradrenaline [extracellular] → noradrenaline [cytosol]
   Genes: SLC29A4

1109. HMR_7637
   2 ATP [cytosol] + 2 H2O [cytosol] + 3 noradrenaline [cytosol] → 2 ADP [cytosol] + 3 noradrenaline [extracellular] + 2 Pi [cytosol]
   Genes: SLC18A2

1110. HMR_6254
   leukotriene A4 [cytosol] → leukotriene A4 [extracellular]

1111. (reversible)
   leukotriene A4 [extracellular] → leukotriene A4 [cytosol]

1112. HMR_6268
   prostaglandin E1 [extracellular] → prostaglandin E1 [cytosol]
   Genes: SLCO3A1

1113. HMR_8934
   ATP [cytosol] + H2O [cytosol] + prostaglandin E1 [cytosol] → ADP [cytosol] + Pi [cytosol] + prostaglandin E1 [extracellular]
   Genes: ABCC4

1114. HMR_6366
   deoxyguanosine [cytosol] → deoxyguanosine [extracellular]
   Genes: SLC29A1 or SLC29A2

1115. (reversible)
   deoxyguanosine [extracellular] → deoxyguanosine [cytosol]
   Genes: SLC29A1 or SLC29A2

1116. HMR_6367
   deoxyadenosine [cytosol] → deoxyadenosine [extracellular]
   Genes: SLC29A1 or SLC29A2

1117. (reversible)
   deoxyadenosine [extracellular] → deoxyadenosine [cytosol]
   Genes: SLC29A1 or SLC29A2

1118. HMR_6368
   deoxycytidine [cytosol] → deoxycytidine [extracellular]
   Genes: SLC29A1 or SLC29A2

1119. (reversible)
   deoxycytidine [extracellular] → deoxycytidine [cytosol]
   Genes: SLC29A1 or SLC29A2

1120. HMR_6424
   alpha-tocotrienol [cytosol] → alpha-tocotrienol [extracellular]

1121. (reversible)
   alpha-tocotrienol [extracellular] → alpha-tocotrienol [cytosol]

1122. HMR_6462
   gamma-tocopherol [cytosol] → gamma-tocopherol [extracellular]

1123. (reversible)
   gamma-tocopherol [extracellular] → gamma-tocopherol [cytosol]

1124. HMR_6505
   riboflavin [cytosol] → riboflavin [extracellular]

1125. (reversible)
   riboflavin [extracellular] → riboflavin [cytosol]

1126. HMR_6732
   dopamine [cytosol] → dopamine [extracellular]
   Genes: SLC29A4

1127. (reversible)
   dopamine [extracellular] → dopamine [cytosol]
   Genes: SLC29A4

1128. HMR_7636
   2 ATP [cytosol] + 3 dopamine [cytosol] + 2 H2O [cytosol] → 2 ADP [cytosol] + 3 dopamine [extracellular] + 2 Pi [cytosol]
   Genes: SLC18A2

1129. HMR_7635
   3 adrenaline [cytosol] + 2 ATP [cytosol] + 2 H2O [cytosol] → 2 ADP [cytosol] + 3 adrenaline [extracellular] + 2 Pi [cytosol]
   Genes: SLC18A2

1130. (reversible)
   adrenaline [extracellular] → adrenaline [cytosol]
   Genes: SLC29A4

1131. HMR_9192
   adrenaline [cytosol] → adrenaline [extracellular]
   Genes: SLC29A4

1132. HMR_7735
   heme [cytosol] → heme [extracellular]
   Genes: SLC46A1

1133. (reversible)
   heme [extracellular] → heme [cytosol]
   Genes: SLC46A1

1134. HMR_7896
   ethanolamine [cytosol] → ethanolamine [extracellular]

1135. (reversible)
   ethanolamine [extracellular] → ethanolamine [cytosol]

1136. HMR 7898
   ITP [cytosol] → ITP [extracellular]

1137. (reversible)
   ITP [extracellular] → ITP [cytosol]

1138. HMR 7900
   dITP [cytosol] → dITP [extracellular]

1139. (reversible)
   dITP [extracellular] → dITP [cytosol]

1140. HMR 8374
   chitin-component [cytosol] → chitin-component [extracellular]

1141. (reversible)
   chitin-component [extracellular] → chitin-component [cytosol]

1142. HMR_8586
   maltose [cytosol] → maltose [extracellular]
   Genes: SLC2A3

1143. (reversible)
   maltose [extracellular] → maltose [cytosol]
   Genes: SLC2A3

1144. HMR_8676
   L-carnitine [cytosol] → L-carnitine [extracellular]
   Genes: SLC22A4 or SLC22A5

1145. HMR_8677
   L-carnitine [extracellular] + Na+ [extracellular] → L-carnitine [cytosol] + Na+ [cytosol]
   Genes: SLC22A5

1146. (reversible)
   L-carnitine [extracellular] → L-carnitine [cytosol]
   Genes: SLC22A4 or SLC22A5

1147. HMR_8846
   dehydroascorbic acid [cytosol] → dehydroascorbic acid [extracellular]
   Genes: SLC2A1

1148. (reversible)
   dehydroascorbic acid [extracellular] → dehydroascorbic acid [cytosol]
   Genes: SLC2A1

1149. HMR_8901
   GQ1b [cytosol] → GQ1b [extracellular]

1150. (reversible)
   GQ1b [extracellular] → GQ1b [cytosol]

1151. HMR_9173
   XTP [cytosol] → XTP [extracellular]

1152. (reversible)
   XTP [extracellular] → XTP [cytosol]

1153. HMR_9183
   ADP-glucose [cytosol] → ADP-glucose [extracellular]

1154. (reversible)
   ADP-glucose [extracellular] → ADP-glucose [cytosol]

1155. HMR 9185
   D-ribulose [cytosol] → D-ribulose [extracellular]

1156. (reversible)
   D-ribulose [extracellular] → D-ribulose [cytosol]

1157. HMR_4312
   D-glucitol [cytosol] → D-glucitol [extracellular]
   Genes: ARCN1 or COPE or COPA or COPB1 or COPG2 or COPG1 or COPB2

1158. (reversible)
   D-glucitol [extracellular] → D-glucitol [cytosol]
   Genes: ARCN1 or COPE or COPA or COPB1 or COPG2 or COPG1 or COPB2

1159. (arm)
   tridecylic acid → pmet_HMR_0191  (extracellular)
   Genes: SLC27A6 or SLC27A1 or CD36 or SLC27A3 or FABP5 or SLC27A4 or FABP6

1160. (arm)
   myristic acid → pmet_HMR_0195  (extracellular)
   Genes: SLC27A6 or SLC27A1 or CD36 or SLC27A3 or FABP5 or SLC27A4 or FABP6

1161. (arm)
   physeteric acid → pmet_HMR_0208  (extracellular)
   Genes: SLC27A6 or SLC27A1 or CD36 or SLC27A3 or FABP5 or SLC27A4 or FABP6

1162. (arm)
   pentadecylic acid → pmet_HMR_0212  (extracellular)
   Genes: SLC27A6 or SLC27A1 or CD36 or SLC27A3 or FABP5 or SLC27A4 or FABP6

1163. (arm)
   palmitate → pmet_HMR_0216  (extracellular)
   Genes: SLC27A6 or SLC27A1 or CD36 or SLC27A3 or FABP5 or SLC27A4 or FABP6

1164. (arm)
   palmitolate → pmet_HMR_0225  (extracellular)
   Genes: SLC27A6 or SLC27A1 or CD36 or SLC27A3 or FABP5 or SLC27A4 or FABP6

1165. (arm)
   stearate → pmet_HMR_0248  (extracellular)
   Genes: SLC27A6 or SLC27A1 or CD36 or SLC27A3 or FABP5 or SLC27A4 or FABP6

1166. (arm)
   oleate → pmet_HMR_0262  (extracellular)
   Genes: SLC27A6 or SLC27A1 or CD36 or SLC27A3 or FABP5 or SLC27A4 or FABP6

1167. (arm)
   nonadecylic acid → pmet_HMR_0278  (extracellular)
   Genes: SLC27A6 or SLC27A1 or CD36 or SLC27A3 or FABP5 or SLC27A4 or FABP6

1168. (arm)
   tricosanoic acid → pmet_HMR_0326  (extracellular)
   Genes: SLC27A6 or SLC27A1 or CD36 or SLC27A3 or FABP5 or SLC27A4 or FABP6

1169. (arm)
   ximenic acid → pmet_HMR_0344  (extracellular)
   Genes: SLC27A6 or SLC27A1 or CD36 or SLC27A3 or FABP5 or SLC27A4 or FABP6

1170. (arm)
   stearidonic acid → pmet_HMR_0352  (extracellular)
   Genes: SLC27A6 or SLC27A1 or CD36 or SLC27A3 or FABP5 or SLC27A4 or FABP6

1171. (arm)
   omega-3-arachidonic acid → pmet_HMR_0356  (extracellular)
   Genes: SLC27A6 or SLC27A1 or CD36 or SLC27A3 or FABP5 or SLC27A4 or FABP6

1172. (arm)
   Na+ + palmitate → pmet_HMR_8939  (extracellular)
   Genes: SLC27A6 or SLC27A1 or SLC27A3 or SLC27A4

1173. (arm)
   Na+ + oleate → pmet_HMR_8940  (extracellular)
   Genes: SLC27A6 or SLC27A1 or SLC27A3 or SLC27A4

1174. (arm)
   Na+ + stearate → pmet_HMR_8941  (extracellular)
   Genes: SLC27A6 or SLC27A1 or SLC27A3 or SLC27A4